Glycolysis / Gluconeogenesis in Saccharomyces cerevisiae
Subsystem of Lahtvee2016 - Automatically generated model for S. cerevisiae - etoh40_3 (BioModels MODEL1511100005), a genome-scale metabolic model of Saccharomyces cerevisiae. It holds 16 reactions.

- ATP + alpha-D-glucose → ADP + alpha-D-glucose 6-phosphate in the cytosol. Glucokinase GLK1 (EC 2.7.1.2), no gene assigned.
- alpha-D-glucose 6-phosphate ⇌ beta-D-fructofuranose 6-phosphate in the cytosol. Glucose-6-phosphate isomerase (EC 5.3.1.9), no gene assigned.
- ATP + beta-D-fructofuranose 6-phosphate → ADP + beta-D-fructofuranose 1,6-bisphosphate in the cytosol. Phosphofructokinase 1 (EC 2.7.1.11), no gene assigned.
- beta-D-fructofuranose 1,6-bisphosphate ⇌ D-glyceraldehyde 3-phosphate + glycerone phosphate in the cytosol. Fructose-bisphosphate aldolase (EC 4.1.2.13), no gene assigned.
- NAD(+) + D-glyceraldehyde 3-phosphate + phosphate ⇌ NADH + 3-phospho-D-glyceroyl phosphate in the cytosol. Glyceraldehyde-3-phosphate dehydrogenase 1 (EC 1.2.1.12), no gene assigned.
- ADP + 3-phospho-D-glyceroyl phosphate ⇌ ATP + 3-phospho-D-glycerate in the cytosol. Phosphoglycerate kinase (EC 2.7.2.3), no gene assigned.
- 3-phospho-D-glycerate ⇌ 2-phospho-D-glycerate in the cytosol. Phosphoglycerate mutase 1 (EC 5.4.2.1), no gene assigned.
- 2-phospho-D-glycerate ⇌ phosphoenolpyruvate + H2O in the cytosol. Enolase 1 (EC 4.2.1.11), no gene assigned.
- ADP + phosphoenolpyruvate ⇌ ATP + pyruvate in the cytosol. Pyruvate kinase 1 (EC 2.7.1.40), no gene assigned.
- glycerone phosphate ⇌ D-glyceraldehyde 3-phosphate in the cytosol. Triosephosphate isomerase (EC 5.3.1.1), no gene assigned.
- beta-D-glucose 6-phosphate ⇌ beta-D-fructofuranose 6-phosphate in the cytosol. Glucose-6-phosphate isomerase (EC 5.3.1.9), no gene assigned.
- alpha-D-glucose 6-phosphate ⇌ beta-D-glucose 6-phosphate in the cytosol. Glucose-6-phosphate isomerase (EC 5.3.1.9), no gene assigned.
- ATP + alpha-D-mannose → ADP + D-mannose 6-phosphate in the cytosol. Glucokinase GLK1 (EC 2.7.1.2), no gene assigned.
- ATP + D-fructose → ADP + beta-D-fructofuranose 6-phosphate in the cytosol. Hexokinase-1 (EC 2.7.1.1), no gene assigned.
- pyruvate + lipoamide → S-acetyldihydrolipoamide + CO2 in the mitochondria. Pyruvate dehydrogenase E1 component subunit alpha, mitochondrial (EC 1.2.4.1), no gene assigned.
- S-acetyldihydrolipoamide + CoA → acetyl-CoA + dihydrolipoamide in the mitochondria. Dihydrolipoyllysine-residue acetyltransferase component of pyruvate dehydrogenase complex, mitochondrial (EC 2.3.1.12), no gene assigned.